Polyketide sugar unit biosynthesis in Scheffersomyces stipitis (strain ATCC 58785 / CBS 6054 / NBRC 10063 / NRRL Y-11545)
Subsystem of Path2Models BMID000000141041, a genome-scale metabolic model of Scheffersomyces stipitis (strain ATCC 58785 / CBS 6054 / NBRC 10063 / NRRL Y-11545). It holds 1 reaction and 1 gene.
The model assigns no subsystems; reactions are grouped by the KEGG pathway of their KEGG reaction, so a group may be only a fragment of its pathway. Arrows are two-way because the pipeline did not curate directions.

1. dTDPglucose 4,6-hydro-lyase (MNXR5009_i), EC 4.2.1.46
   H2O + dTDP-4-dehydro-6-deoxy-alpha-D-glucose <-> dTDP-alpha-D-glucose  (intracellular)
   Genes: GAL102